Path2Models BMID000000141747: Cyanoamino acid metabolism
Organism: Prochlorococcus marinus (strain MIT 9301)
5 reactions and 5 genes.
The model assigns no subsystems; reactions are grouped by the KEGG pathway of their KEGG reaction, so a group may be only a fragment of its pathway. Arrows are two-way because the pipeline did not curate directions.

reaction | equation | compartment | EC | gene rule | PMID
MNXR2619_i: 5,10-Methylenetetrahydrofolate:glycine hydroxymethyltransferase | (6R)-5,10-methylenetetrahydrofolate + H2O + glycine <=> L-serine + (6S)-5,6,7,8-tetrahydrofolate | intracellular | 2.1.2.1 | P9301_02811 or P9301_18781 | -
MNXR35865_i: alpha-Aminopropiononitrile aminohydrolase | H(+) + 2 H2O + alpha-aminopropionitrile <=> NH4(+) + alanine | intracellular | 3.5.5.1 | P9301_06411 or P9301_13131 | -
MNXR842_i: L-Asparagine amidohydrolase | NH4(+) + L-aspartate(1-) <=> L-asparagine zwitterion + H2O | intracellular | 3.5.1.1, 3.5.1.38, 3.5.5.4 | P9301_10491 | -
MNXR844_i: L-aspartate:ammonia ligase (AMP-forming) | H(+) + diphosphate(3-) + AMP + L-asparagine zwitterion <=> NH4(+) + ATP + L-aspartate(1-) | intracellular | 6.3.1.1, 6.3.5.4 | P9301_10491 | -
MNXR59296_i: gamma-Amino-gamma-cyanobutanoate aminohydrolase | 2 H2O + gamma-Amino-gamma-cyanobutanoate <=> NH4(+) + glutamate(1-) | intracellular | 3.5.5.1 | P9301_06411 or P9301_13131 | -

Genes: P9301_10491, P9301_02811, P9301_18781, P9301_06411, P9301_13131